2130.41 (emmamglass/PATHGENN): genome-scale metabolic model of Ureaplasma urealyticum
File 2130.41.sbml in the GitHub repository emmamglass/PATHGENN.

The model has 319 reactions, 378 metabolites and 117 genes. Metabolites by compartment: cytosol 349, extracellular 29.
The model file names no subsystems; reactions are grouped by the subsystem or pathway that their identifiers have in BiGG, VMH, KEGG or MetaCyc, so a group may be only a fragment of its pathway.

Subsystems (reactions, genes):
- Exchange and demand reactions: 58, 0
- Pyrimidine metabolism: 44, 16
- Purine metabolism: 42, 23
- Transport: 24, 0
- Reactions with no subsystem: 11, 11
- One carbon pool by folate: 10, 5
- Glycolysis / Gluconeogenesis: 10, 10
- Nicotinate and nicotinamide metabolism: 9, 8
- Drug metabolism - other enzymes: 9, 6
- Pentose phosphate pathway: 7, 6
- Fatty acid elongation: 7, 1
- Glutathione metabolism: 6, 3
- Cysteine and methionine metabolism: 5, 7
- Glycerophospholipid metabolism: 5, 4
- Porphyrin and chlorophyll metabolism: 4, 6
- Folate biosynthesis: 4, 1
- Galactose metabolism: 4, 1
- Taurine and hypotaurine metabolism: 3, 3
- Selenocompound metabolism: 3, 6
- Riboflavin metabolism: 3, 4
- Valine, leucine and isoleucine degradation: 3, 1
- Fructose and mannose metabolism: 3, 3
- Glycerolipid metabolism: 3, 2
- Propanoate metabolism: 2, 2
- Arachidonic acid metabolism: 2, 1
- Glycine, serine and threonine metabolism: 2, 3
- Aminoacyl-tRNA biosynthesis: 2, 3
- Alanine, aspartate and glutamate metabolism: 2, 2
- Thiamine metabolism: 2, 3
- Phenylalanine metabolism: 2, 2
- Vitamin B6 metabolism: 2, 1
- Pyruvate metabolism: 2, 2
- Carbon fixation in photosynthetic organisms: 2, 2
- Methane metabolism: 2, 2
- Phenylalanine, tyrosine and tryptophan biosynthesis: 2, 2
- glycerol degradation V: 1, 1
- Sulfur metabolism: 1, 1
- Glyoxylate and dicarboxylate metabolism: 1, 1
- Pantothenate and CoA biosynthesis: 1, 1
- Lysine biosynthesis: 1, 1
- Peptidoglycan biosynthesis: 1, 1
- Cyanoamino acid metabolism: 1, 1
- Fatty Acid Degradation: 1, 1
- beta-Alanine metabolism: 1, 1
- unsaturated, even numbered fatty acid beta-oxidation: 1, 1
- molybdenum cofactor biosynthesis: 1, 2
- Aminobenzoate degradation: 1, 1
- Biosynthesis of ansamycins: 1, 1
- Terpenoid backbone biosynthesis: 1, 1
- Ubiquinone and other terpenoid-quinone biosynthesis: 1, 1
- Nitrogen metabolism: 1, 1
- iron reduction and absorption: 1, 0
- C4 photosynthetic carbon assimilation cycle, NAD-ME type: 1, 0

Biomass reaction Biomass Reaction: 0.4 Protein biosynthesis + 0.15 RNA transcription + 0.05 DNA replication + 0.05 Lipid + 0.2 Cell Wall polymer + 0.2 Cofactor Pool + 20 H2O + 20 ATP => Biomass + 20 ADP + 20 Phosphate